Transport, Outer Membrane in an organism or community that the file does not name
Subsystem of RPal_CGA009_base (Unsaif/metabolic_modelling_advancements), a genome-scale metabolic model of an organism or community that the file does not name. It holds 24 reactions and 4 genes.
The model file names no subsystems; reactions are grouped by the subsystem or pathway that their identifiers have in BiGG, VMH, KEGG or MetaCyc, so a group may be only a fragment of its pathway.

reaction | equation | compartment | EC | gene rule | PMID
2DHGLCNtex: Ketogluconate transport via diffusion  extracellular to periplasm | 2-Dehydro-D-gluconate [extracellular space] <=> 2-Dehydro-D-gluconate [periplasm] | several | - | - | -
3_4DHBZt2: 3,4DHBZt2 | 3,4-Dihydroxybenzoate [extracellular space] <=> 3,4-Dihydroxybenzoate [periplasm] | several | - | - | -
3MBtex: 3-methylbutanoic acid transport via diffusion (extracellular to periplasm) | 3-Methylbutanoic acid [extracellular space] <=> 3-Methylbutanoic acid [periplasm] | several | - | WP_011157280.1 | -
4HBZtex: 4-Hydroxybenzoate transport (extracellular) | 4-Hydroxybenzoate [extracellular space] <=> 4-Hydroxybenzoate [periplasm] | several | - | WP_011157280.1 | -
ADNtex: Adenosine transport via diffusion (extracellular to periplasm) | Adenosine [extracellular space] <=> Adenosine [periplasm] | several | - | - | -
ASO4tex: Arsenate transporter (extracellular to periplasm) | Arsenate [extracellular space] <=> Arsenate [periplasm] | several | - | WP_011157280.1 | -
BZtex: Benzoate transport via diffusion (extracellular to periplasm) | Benzoate [extracellular space] <=> Benzoate [periplasm] | several | - | WP_011157280.1 | -
CATECHOLtex: Catechol transport via diffusion  extracellular to periplasm | Catechol [extracellular space] <=> Catechol [periplasm] | several | - | - | -
CONFRLtex: Conyferyl alcohol transport via diffusion  extracellular to periplasm | Coniferol [extracellular space] <=> Coniferol [periplasm] | several | - | - | -
DADNtex: Deoxyadenosine transport via diffusion (extracellular to periplasm) | Deoxyadenosine [extracellular space] <=> Deoxyadenosine [periplasm] | several | - | - | -
DCYTtex: Deoxycytidine transport via diffusion (extracellular to periplasm) | Deoxycytidine [extracellular space] <=> Deoxycytidine [periplasm] | several | - | - | -
FEENTERtonex: Fe-enterobactin transport via ton system (extracellular) | Fe-enterobactin [extracellular space] + H+ [periplasm] => H+ [cytosol] + Fe-enterobactin [periplasm] | several | - | - | -
GUAtex: Guanine transport via diffusion (extracellular to periplasm) | Guanine [extracellular space] <=> Guanine [periplasm] | several | - | WP_011157280.1 | -
HPAtex: 4-hydroxyphenylacetate transport via diffusion (extracellular to periplasm) | 4-Hydroxyphenylacetate [extracellular space] <=> 4-Hydroxyphenylacetate [periplasm] | several | - | - | -
IBTtex: Isobutyrate transport via diffusion (extracellular to periplasm) | Isobutyrate [extracellular space] <=> Isobutyrate [periplasm] | several | - | WP_011157280.1 | -
INStex: Inosine transport via diffusion (extracellular to periplasm) | Inosine [extracellular space] <=> Inosine [periplasm] | several | - | - | -
K2L4Atex: KDO(2)-lipid IV A transport via vector (periplasm to extracellular) | KDO(2)-lipid IV(A) [periplasm] => KDO(2)-lipid IV(A) [extracellular space] | several | - | - | -
N2tex: Nitrogen exchange, diffusion (extra-organism to periplasm) | Nitrogen [extracellular space] <=> Nitrogen [periplasm] | several | - | WP_011157280.1 | -
OXFOtex: Oxalate:Formate antiporter (extracellular to periplasm) | Oxalate [extracellular space] <=> Oxalate [periplasm] | several | - | WP_011157280.1 | -
TOLtex: Toluene  outer membrane porin transport | Toluene [extracellular space] <=> Toluene [periplasm] | several | - | WP_011157280.1 | -
NOVBCNtex: Novobiocin transport via diffusion (extracellular to periplasm) | Novobiocin [extracellular space] <=> Novobiocin [periplasm] | several | - | none (spontaneous) | -
NOVBCNtpp: Novobiocin transport via TolC system | H+ [periplasm] + Novobiocin [periplasm] => H+ [cytosol] + Novobiocin [extracellular space] | several | - | WP_011157925.1 and WP_011157926.1 and WP_012496031.1 | -
RFAMPtex: Rifampin transport via diffusion (extracellular to periplasm) | Rifampin [extracellular space] <=> Rifampin [periplasm] | several | - | none (spontaneous) | -
RFAMPtpp: Rifampin transport via TolC system | H+ [periplasm] + Rifampin [periplasm] => H+ [cytosol] + Rifampin [extracellular space] | several | - | WP_011157925.1 and WP_011157926.1 and WP_012496031.1 | -